SRR9220386.asm1 (Gibbons-Lab/2021_microbiome_course_data): ATP-driven transport
Organism: an organism or community that the file does not name
11 reactions and 14 genes.
The model file names no subsystems; reactions are grouped by the subsystem or pathway that their identifiers have in BiGG, VMH, KEGG or MetaCyc, so a group may be only a fragment of its pathway.

1. L-arginine transport via ABC system, EC 3.6.3.21
   L-Arginine [extracellular space] + ATP [cytosol] + H2O [cytosol] => ADP [cytosol] + L-Arginine [cytosol] + H+ [cytosol] + Phosphate [cytosol]
   Genes: k141_30_2 or k141_35_32 or k141_42_16 or k141_44_83 or k141_44_84 or (k141_30_2 and k141_35_32 and k141_55_8) or (k141_35_31 and k141_35_32 and k141_35_33)
   Rhea 29879, 29880; MetaNetX MNXR95952

2. L-asparagine transport via ABC system
   L-Asparagine [extracellular space] + ATP [cytosol] + H2O [cytosol] => ADP [cytosol] + L-Asparagine [cytosol] + H+ [cytosol] + Phosphate [cytosol]
   Genes: k141_30_2 or k141_35_32 or k141_42_16 or k141_44_83 or k141_44_84
   MetaNetX MNXR96065

3. Glycine transport via ABC system
   ATP [cytosol] + Glycine [extracellular space] + H2O [cytosol] => ADP [cytosol] + Glycine [cytosol] + H+ [cytosol] + Phosphate [cytosol]
   Genes: k141_30_2 or k141_35_32 or k141_42_16 or k141_44_83 or k141_44_84
   MetaNetX MNXR100367

4. L-lysine transport via ABC system, EC 3.6.3.21
   ATP [cytosol] + H2O [cytosol] + L-Lysine [extracellular space] => ADP [cytosol] + H+ [cytosol] + L-Lysine [cytosol] + Phosphate [cytosol]
   Genes: k141_30_2 or k141_35_32 or k141_42_16 or k141_44_82 or k141_44_83 or k141_44_84
   Rhea 29887, 29888; MetaNetX MNXR101265

5. NAabc
   ATP [cytosol] + H2O [cytosol] + Sodium [extracellular space] => ADP [cytosol] + H+ [cytosol] + Sodium [cytosol] + Phosphate [cytosol]
   Genes: k141_54_67 or k141_59_16

6. NO3abc
   ATP [cytosol] + H2O [cytosol] + Nitrate [extracellular space] => ADP [cytosol] + H+ [cytosol] + Nitrate [cytosol] + Phosphate [cytosol]
   Genes: k141_16_236

7. PHEabc
   ATP [cytosol] + H2O [cytosol] + L-Phenylalanine [extracellular space] => ADP [cytosol] + H+ [cytosol] + L-Phenylalanine [cytosol] + Phosphate [cytosol]
   Genes: k141_30_2 or k141_35_32 or k141_42_16 or k141_44_83 or k141_44_84

8. L-serine transport via ABC system
   ATP [cytosol] + H2O [cytosol] + L-Serine [extracellular space] => ADP [cytosol] + H+ [cytosol] + Phosphate [cytosol] + L-Serine [cytosol]
   Genes: k141_30_2 or k141_35_32 or k141_42_16 or k141_44_83 or k141_44_84
   MetaNetX MNXR104351

9. L-threonine transport via ABC system
   ATP [cytosol] + H2O [cytosol] + L-Threonine [extracellular space] => ADP [cytosol] + H+ [cytosol] + Phosphate [cytosol] + L-Threonine [cytosol]
   Genes: k141_30_2 or k141_35_32 or k141_42_16 or k141_44_83 or k141_44_84 or (k141_10_43 and k141_6_118)
   MetaNetX MNXR104849

10. TRPabc
   ATP [cytosol] + H2O [cytosol] + L-Tryptophan [extracellular space] => ADP [cytosol] + H+ [cytosol] + Phosphate [cytosol] + L-Tryptophan [cytosol]
   Genes: k141_30_2 or k141_35_32 or k141_42_16 or k141_44_83 or k141_44_84

11. TYRabc
   ATP [cytosol] + H2O [cytosol] + L-Tyrosine [extracellular space] => ADP [cytosol] + H+ [cytosol] + Phosphate [cytosol] + L-Tyrosine [cytosol]
   Genes: k141_30_2 or k141_35_32 or k141_42_16 or k141_44_83 or k141_44_84